One subsystem of AGORA2 Bacteroides intestinalis KLE1704, a genome-scale metabolic model of Bacteroides intestinalis KLE1704, version 2.01: 12 reactions and 12 genes.

reaction | equation | compartment | EC | gene rule | PMID
adenylsuccinate lyase | N6-(1,2-Dicarboxyethyl)-AMP <=> AMP + Fumarate | cytosol | 4.3.2.2 | Bacteroides_intestinalis_KLE1704__.RAST.CDS.560 | -
adenylosuccinate lyase | (S)-2-[5-Amino-1-(5-phospho-D-ribosyl)imidazole-4-carboxamido]succinate <=> 5-Amino-1-(5-Phospho-D-ribosyl)imidazole-4-carboxamide + Fumarate | cytosol | 4.3.2.2 | Bacteroides_intestinalis_KLE1704__.RAST.CDS.560 | -
Phosphoribosylaminoimidazolecarboxamide Formyltransferase | 10-Formyltetrahydrofolate + 5-Amino-1-(5-Phospho-D-ribosyl)imidazole-4-carboxamide <=> 5-Formamido-1-(5-phospho-D-ribosyl)imidazole-4-carboxamide + 5,6,7,8-Tetrahydrofolate | cytosol | 2.1.2.3 | (Bacteroides_intestinalis_KLE1704__.RAST.CDS.4301 or Bacteroides_intestinalis_KLE1704__.RAST.CDS.2560) and (Bacteroides_intestinalis_KLE1704__.RAST.CDS.4301 or Bacteroides_intestinalis_KLE1704__.RAST.CDS.2560) | -
IMP Cyclohydrolase | H2O + IMP <=> 5-Formamido-1-(5-phospho-D-ribosyl)imidazole-4-carboxamide | cytosol | 2.1.2.3, 3.5.4.10 | (Bacteroides_intestinalis_KLE1704__.RAST.CDS.4301 or Bacteroides_intestinalis_KLE1704__.RAST.CDS.2560) and (Bacteroides_intestinalis_KLE1704__.RAST.CDS.4301 or Bacteroides_intestinalis_KLE1704__.RAST.CDS.2560) | -
Glutamine Phosphoribosyldiphosphate Amidotransferase | L-glutamine + H2O + 5-Phospho-alpha-D-ribose 1-diphosphate => L-glutamate + Diphosphate + 5-Phospho-beta-D-ribosylamine | cytosol | 2.4.2.14 | Bacteroides_intestinalis_KLE1704__.RAST.CDS.4964 or Bacteroides_intestinalis_KLE1704__.RAST.CDS.4005 | -
phosphoribosylglycinamide synthetase | ATP + Glycine + 5-Phospho-beta-D-ribosylamine => ADP + N1-(5-Phospho-D-ribosyl)glycinamide + H+ + phosphate | cytosol | 6.3.4.13 | Bacteroides_intestinalis_KLE1704__.RAST.CDS.1960 | -
phosphoribosylglycinamide formyltransferase, irreversible | 10-Formyltetrahydrofolate + N1-(5-Phospho-D-ribosyl)glycinamide => N2-Formyl-N1-(5-phospho-D-ribosyl)glycinamide + H+ + 5,6,7,8-Tetrahydrofolate | cytosol | 2.1.2.2 | Bacteroides_intestinalis_KLE1704__.RAST.CDS.4721 | -
Phosphoribosylformylglycinamidine Synthase | ATP + N2-Formyl-N1-(5-phospho-D-ribosyl)glycinamide + L-glutamine + H2O => ADP + 2-(Formamido)-N1-(5-phospho-D-ribosyl)acetamidine + L-glutamate + H+ + phosphate | cytosol | 6.3.5.3 | unknown gene and Bacteroides_intestinalis_KLE1704__.RAST.CDS.457 and Bacteroides_intestinalis_KLE1704__.RAST.CDS.457 | -
phosphoribosylaminoimidazole synthase | ATP + 2-(Formamido)-N1-(5-phospho-D-ribosyl)acetamidine => ADP + 5-amino-1-(5-phospho-D-ribosyl)imidazole + 2 H+ + phosphate | cytosol | 6.3.3.1 | Bacteroides_intestinalis_KLE1704__.RAST.CDS.2379 | -
Phosphoribosylaminoimidazole carboxylase | 5-amino-1-(5-phospho-D-ribosyl)imidazole + ATP + Bicarbonate => 5-amino-1-(5-phospho-D-ribosyl)imidazole-4-carboxylate + ADP + H+ + phosphate | cytosol | 4.1.1.21 | unknown gene and Bacteroides_intestinalis_KLE1704__.RAST.CDS.3542 | -
phosphoribosylaminoimidazolesuccinocarboxamide synthase | 5-amino-1-(5-phospho-D-ribosyl)imidazole-4-carboxylate + L-aspartate + ATP => (S)-2-[5-Amino-1-(5-phospho-D-ribosyl)imidazole-4-carboxamido]succinate + ADP + H+ + phosphate | cytosol | 6.3.2.6 | Bacteroides_intestinalis_KLE1704__.RAST.CDS.2369 | -
GAR transformylase-T | ATP + Formate + N1-(5-Phospho-D-ribosyl)glycinamide => ADP + N2-Formyl-N1-(5-phospho-D-ribosyl)glycinamide + H+ + phosphate | cytosol | 2.1.2.- | Bacteroides_intestinalis_KLE1704__.RAST.CDS.2155 | -

Genes: Bacteroides_intestinalis_KLE1704__.RAST.CDS.560, Bacteroides_intestinalis_KLE1704__.RAST.CDS.4301, Bacteroides_intestinalis_KLE1704__.RAST.CDS.2560, Bacteroides_intestinalis_KLE1704__.RAST.CDS.3542, Bacteroides_intestinalis_KLE1704__.RAST.CDS.4721, Bacteroides_intestinalis_KLE1704__.RAST.CDS.2155, Bacteroides_intestinalis_KLE1704__.RAST.CDS.4964, Bacteroides_intestinalis_KLE1704__.RAST.CDS.4005, Bacteroides_intestinalis_KLE1704__.RAST.CDS.1960, Bacteroides_intestinalis_KLE1704__.RAST.CDS.2379, Bacteroides_intestinalis_KLE1704__.RAST.CDS.2369, Bacteroides_intestinalis_KLE1704__.RAST.CDS.457

Subsystem: Purine synthesis